Cardiolipin Biosynthesis CL(18:0/18:2(9Z,12Z)/22:5(7Z,10Z,13Z,16Z,19Z)/18:2(9Z,12Z)) (SMP0078436, PW079452)

Organism: Bos taurus
Category: Metabolic

Summary:
Cardiolipin (CL) is an important component of the inner mitochondrial membrane where it constitutes about 20% of the total lipid composition. It is essential for the optimal function of numerous enzymes that are involved in mitochondrial energy metabolism. (Wikipedia) Cardiolipin biosynthesis occurs mainly in the mitochondria, but there also exists an alternative synthesis route for CDP-diacylglycerol that takes place in the endoplasmic reticulum. This second route may supplement this pathway. All membrane-localized enzymes are coloured dark green in the image. First, dihydroxyacetone phosphate (or glycerone phosphate) from glycolysis is used by the cytosolic enzyme glycerol-3-phosphate dehydrogenase [NAD(+)] to synthesize sn-glycerol 3-phosphate. Second, the mitochondrial outer membrane enzyme glycerol-3-phosphate acyltransferase esterifies an acyl-group to the sn-1 position of sn-glycerol 3-phosphate to form 1-acyl-sn-glycerol 3-phosphate (lysophosphatidic acid or LPA). Third, the enzyme 1-acyl-sn-glycerol-3-phosphate acyltransferase converts LPA into phosphatidic acid (PA or 1,2-diacyl-sn-glycerol 3-phosphate) by esterifying an acyl-group to the sn-2 position of the glycerol backbone. PA is then transferred to the inner mitochondrial membrane to continue cardiolipin synthesis. Fourth, magnesium-dependent phosphatidate cytidylyltransferase catalyzes the conversion of PA into CDP-diacylglycerol. Fifth, CDP-diacylglycerol--glycerol-3-phosphate 3-phosphatidyltransferase synthesizes phosphatidylglycerophosphate (PGP). Sixth, phosphatidylglycerophosphatase and protein-tyrosine phosphatase dephosphorylates PGP to form phosphatidylglycerol (PG). Last, cardiolipin synthase catalyzes the synthesis of cardiolipin by transferring a phosphatidyl group from a second CDP-diacylglycerol to PG. It requires a divalent metal cation cofactor.

Proteins:
Glycerol-3-phosphate dehydrogenase [NAD(+)], cytoplasmic (GPD1, Q5EA88); Phosphatidate cytidylyltransferase 2 (CDS2, A0JNC1); Dihydroxyacetone phosphate acyltransferase (GNPAT, A4IF87); CDP-diacylglycerol--glycerol-3-phosphate 3-phosphatidyltransferase, mitochondrial (PGS1, Q2KJ28); CRLS1 protein (CRLS1, A5PJS7); Protein tyrosine phosphatase, mitochondrial 1 (PTPMT1, Q2NKZ7); 1-acyl-sn-glycerol-3-phosphate acyltransferase delta (AGPAT4, Q5E9R2)

Metabolites:
CDP-DG(18:0/18:2(9Z,12Z)); CDP-DG(22:5(7Z,10Z,13Z,16Z,19Z)/18:2(9Z,12Z)); CL(18:0/18:2(9Z,12Z)/22:5(7Z,10Z,13Z,16Z,19Z)/18:2(9Z,12Z)); Coenzyme A; Cytidine monophosphate; Cytidine triphosphate; Dihydroxyacetone phosphate; Glycerol 3-phosphate; Hydrogen Ion; LPA(18:0/0:0); Linoleoyl-CoA; NAD; NADH; PA(18:0/18:2(9Z,12Z)); PG(18:0/18:2(9Z,12Z)); PGP(18:0/18:2(9Z,12Z)); Phosphate; Pyrophosphate; Stearoyl-CoA; Water

Reactions and transport:
1. NADH + Dihydroxyacetone phosphate + Hydrogen Ion => NAD + Glycerol 3-phosphate; catalysed by Glycerol-3-phosphate dehydrogenase [NAD(+)], cytoplasmic (GPD1)
2. Stearoyl-CoA + Glycerol 3-phosphate => Coenzyme A + LPA(18:0/0:0); catalysed by Dihydroxyacetone phosphate acyltransferase (GNPAT)
3. Linoleoyl-CoA + LPA(18:0/0:0) => Coenzyme A + PA(18:0/18:2(9Z,12Z)); catalysed by 1-acyl-sn-glycerol-3-phosphate acyltransferase delta (AGPAT4)
4. Transport: PA(18:0/18:2(9Z,12Z)) [Mitochondrial Outer Membrane] => PA(18:0/18:2(9Z,12Z)) [Mitochondrial Inner Membrane]
5. Cytidine triphosphate + PA(18:0/18:2(9Z,12Z)) => CDP-DG(18:0/18:2(9Z,12Z)) + Pyrophosphate; catalysed by Phosphatidate cytidylyltransferase 2 (CDS2); EC 2.7.7.41
6. CDP-DG(18:0/18:2(9Z,12Z)) + Glycerol 3-phosphate => Cytidine monophosphate + PGP(18:0/18:2(9Z,12Z)); catalysed by CDP-diacylglycerol--glycerol-3-phosphate 3-phosphatidyltransferase, mitochondrial (PGS1); EC 2.7.8.5
7. Water + PGP(18:0/18:2(9Z,12Z)) => PG(18:0/18:2(9Z,12Z)) + Phosphate; catalysed by Protein tyrosine phosphatase, mitochondrial 1 (PTPMT1)
8. PG(18:0/18:2(9Z,12Z)) + CDP-DG(22:5(7Z,10Z,13Z,16Z,19Z)/18:2(9Z,12Z)) => Cytidine monophosphate + CL(18:0/18:2(9Z,12Z)/22:5(7Z,10Z,13Z,16Z,19Z)/18:2(9Z,12Z)); catalysed by CRLS1 protein (CRLS1)

Linked pathways:
Glycolysis via Dihydroxyacetone phosphate